m9-EX_glc__D_e:10.0-EX_gly_e:3.33Context_Model (extrevaro/e-merlin): genome-scale metabolic model of Escherichia coli str. K-12 substr. MG1655
File m9-EX_glc__D_e:10.0-EX_gly_e:3.33Context_Model.xml in the GitHub repository extrevaro/e-merlin.

The model has 1215 reactions, 1805 metabolites and 969 genes. Metabolites by compartment: cytosol 1039, periplasm 442, extracellular space 324.
The model file names no subsystems; reactions are grouped by the subsystem or pathway that their identifiers have in BiGG, VMH, KEGG or MetaCyc, so a group may be only a fragment of its pathway.

Subsystems (reactions, genes):
- Transport, Inner Membrane: 199, 139
- Cofactor and Prosthetic Group Biosynthesis: 155, 143
- Alternate Carbon Metabolism: 103, 106
- Cell Envelope Biosynthesis: 96, 44
- Nucleotide Salvage Pathway: 87, 48
- Glycerophospholipid metabolism: 79, 13
- Inorganic Ion Transport and Metabolism: 44, 48
- Lipopolysaccharide Biosynthesis / Recycling: 41, 40
- Oxidative Phosphorylation: 39, 86
- Membrane Lipid Metabolism: 36, 15
- Arginine and proline metabolism: 32, 36
- Exchange and demand reactions: 26, 0
- Transport, Outer Membrane Porin: 26, 7
- Purine and Pyrimidine Biosynthesis: 24, 22
- Tyrosine, Tryptophan, and Phenylalanine Metabolism: 21, 22
- Murein Recycling: 19, 15
- Glycolysis / Gluconeogenesis: 19, 29
- Valine, leucine, and isoleucine metabolism: 16, 15
- Threonine and Lysine Metabolism: 13, 14
- Cysteine Metabolism: 12, 24
- Pentose phosphate pathway: 12, 15
- Citric Acid Cycle: 11, 20
- Methionine Metabolism: 11, 10
- Histidine metabolism: 10, 9
- Glycine and Serine Metabolism: 10, 12
- Murein Biosynthesis: 10, 10
- Pyruvate metabolism: 9, 38
- Nitrogen metabolism: 7, 14
- Transport, Outer Membrane: 7, 1
- Alanine and Aspartate Metabolism: 5, 8
- Folate Metabolism: 5, 7
- tRNA charging: 5, 6
- Intracellular demand: 4, 0
- Glutamate metabolism: 4, 8
- Anaplerotic Reactions: 4, 5
- Biomass and maintenance functions: 3, 2
- Glyoxylate Metabolism: 3, 3
- Methylglyoxal Metabolism: 2, 2
- Glycine, serine and threonine metabolism: 1, 1
- Alternate Carbon and Nitrogen source, Amines and Polyamines Metabolism: 1, 1
- Other Amino Acid Metabolism: 1, 1
- Butanoate metabolism: 1, 2
- Reactions with no subsystem: 1, 4
- Selenoamino acid metabolism: 1, 1

Biomass reaction E. coli biomass objective function (iJO1366) - core - with 53.95 GAM estimate: 0.000223 10-Formyltetrahydrofolate [cytosol] + 2.6e-05 [2Fe-2S] iron-sulfur cluster [cytosol] + 0.000223 2-Octaprenyl-6-hydroxyphenol [cytosol] + 0.00026 [4Fe-4S] iron-sulfur cluster [cytosol] + 0.513689 L-Alanine [cytosol] + 0.000223 S-Adenosyl-L-methionine [cytosol] + 0.295792 L-Arginine [cytosol] + 0.241055 L-Asparagine [cytosol] + 0.241055 L-Aspartate [cytosol] + 54.1248 ATP C10H12N5O13P3 [cytosol] + 0.000122 Bis-molybdopterin guanine dinucleotide [cytosol] + 2e-06 Biotin [cytosol] + 0.005205 Calcium [cytosol] + 0.005205 Chloride [cytosol] + 0.000576 Coenzyme A [cytosol] + 2.5e-05 Co2+ [cytosol] + 0.133508 CTP C9H12N3O14P3 [cytosol] + 0.000709 Copper [cytosol] + 0.09158 L-Cysteine [cytosol] + 0.026166 DATP C10H12N5O12P3 [cytosol] + 0.027017 DCTP C9H12N3O13P3 [cytosol] + 0.027017 DGTP C10H12N5O13P3 [cytosol] + 0.026166 DTTP C10H13N2O14P3 [cytosol] + 0.000223 Flavin adenine dinucleotide oxidized [cytosol] + 0.006715 Fe2+ [cytosol] + 0.007808 Iron (Fe3+) [cytosol] + 0.26316 L-Glutamine [cytosol] + 0.26316 L-Glutamate [cytosol] + 0.612638 Glycine [cytosol] + 0.215096 GTP C10H12N5O14P3 [cytosol] + 48.6015 H2O [cytosol] + 0.094738 L-Histidine [cytosol] + 0.290529 L-Isoleucine [cytosol] + 0.195193 Potassium [cytosol] + 0.019456 KDO(2)-lipid IV(A) [extracellular space] + 0.450531 L-Leucine [cytosol] + 0.343161 L-Lysine [cytosol] + 0.153686 L-Methionine [cytosol] + 0.008675 Magnesium [cytosol] + 0.000223 5,10-Methylenetetrahydrofolate [cytosol] + 0.000691 Manganese [cytosol] + 7e-06 Molybdate [cytosol] + 0.013894 Two disacharide linked murein units, pentapeptide crosslinked tetrapeptide (A2pm->D-ala) (middle of chain) [periplasm] + 0.001831 Nicotinamide adenine dinucleotide [cytosol] + 0.000447 Nicotinamide adenine dinucleotide phosphate [cytosol] + 0.013013 Ammonium [cytosol] + 0.000323 Nickel [cytosol] + 0.017868 Phosphatidylethanolamine (dihexadecanoyl, n-C16:0) [cytosol] + 0.045946 Phosphatidylethanolamine (dihexadecanoyl, n-C16:0) [periplasm] + 0.054154 Phosphatidylethanolamine (dihexadec-9enoyl, n-C16:1) [cytosol] + 0.02106 Phosphatidylethanolamine (dihexadec-9enoyl, n-C16:1) [periplasm] + 0.185265 L-Phenylalanine [cytosol] + 0.000223 Protoheme C34H30FeN4O4 [cytosol] + 0.221055 L-Proline [cytosol] + 0.000223 Pyridoxal 5'-phosphate [cytosol] + 0.000223 Riboflavin C17H20N4O6 [cytosol] + 0.215792 L-Serine [cytosol] + 0.000223 Siroheme C42H36FeN4O16 [cytosol] + 0.004338 Sulfate [cytosol] + 0.000223 5,6,7,8-Tetrahydrofolate [cytosol] + 0.000223 Thiamine diphosphate [cytosol] + 0.253687 L-Threonine [cytosol] + 0.056843 L-Tryptophan [cytosol] + 0.137896 L-Tyrosine [cytosol] + 5.5e-05 Undecaprenyl diphosphate [cytosol] + 0.144104 UTP C9H11N2O15P3 [cytosol] + 0.423162 L-Valine [cytosol] + 0.000341 Zinc [cytosol] => 53.95 ADP C10H12N5O10P2 [cytosol] + 53.95 H+ [cytosol] + 53.9457 Phosphate [cytosol] + 0.773903 Diphosphate [cytosol]